SRR9220123.asm1 (Gibbons-Lab/2021_microbiome_course_data): Pentose phosphate pathway
Organism: an organism or community that the file does not name
15 reactions and 27 genes.
The model file names no subsystems; reactions are grouped by the subsystem or pathway that their identifiers have in BiGG, VMH, KEGG or MetaCyc, so a group may be only a fragment of its pathway.

- D-Glucose 6-phosphate + NADP+ ⇌ 6-phospho-D-glucono-1,5-lactone + H+ + NADPH in the cytosol. Glucose 6-phosphate dehydrogenase (EC 1.1.1.363, 1.1.1.49), encoded by k141_157_113.
- 6-phospho-D-glucono-1,5-lactone + H2O → 6-Phospho-D-gluconate + H+ in the cytosol. 6-phosphogluconolactonase (EC 3.1.1.31), encoded by k141_130_25 or k141_157_113 or k141_19_8 or k141_20_3.
- 6-Phospho-D-gluconate → 2-Dehydro-3-deoxy-D-gluconate 6-phosphate + H2O in the cytosol. 6-phosphogluconate dehydratase (EC 4.2.1.12), encoded by k141_157_114 or k141_74_8 or k141_99_16.
- 2-Dehydro-3-deoxy-D-gluconate 6-phosphate → Glyceraldehyde 3-phosphate + Pyruvate in the cytosol. 2-dehydro-3-deoxy-phosphogluconate aldolase (EC 4.1.2.14, 4.1.2.55), encoded by k141_157_115 or k141_24_23.
- Glyceraldehyde 3-phosphate + Sedoheptulose 7-phosphate ⇌ D-Erythrose 4-phosphate + D-Fructose 6-phosphate in the cytosol. Transaldolase (EC 2.2.1.2), encoded by k141_0_95 or k141_167_74 or k141_22_51.
- Sedoheptulose 1,7-bisphosphate ⇌ Dihydroxyacetone phosphate + D-Erythrose 4-phosphate in the cytosol. Sedoheptulose 1,7-bisphosphate D-glyceraldehyde-3-phosphate-lyase (EC 4.1.2.13), encoded by k141_110_67 or k141_182_24 or k141_210_50 or k141_71_63.
- D-Erythrose 4-phosphate + D-Xylulose 5-phosphate ⇌ D-Fructose 6-phosphate + Glyceraldehyde 3-phosphate in the cytosol. Transketolase (EC 2.2.1.1), encoded by k141_22_50 or k141_71_78.
- Alpha-D-Ribose 5-phosphate + D-Xylulose 5-phosphate ⇌ Glyceraldehyde 3-phosphate + Sedoheptulose 7-phosphate in the cytosol. Transketolase (EC 2.2.1.1), encoded by k141_22_50 or k141_71_78.
- ATP + Sedoheptulose 7-phosphate → ADP + H+ + Sedoheptulose 1,7-bisphosphate in the cytosol. Phosphofructokinase (s7p) (EC 2.7.1.11), encoded by k141_0_65.
- H2O + Sedoheptulose 1,7-bisphosphate → Phosphate + Sedoheptulose 7-phosphate in the cytosol. Sedoheptulose-bisphosphatase (EC 3.1.3.11, 3.1.3.37), encoded by k141_0_74.
- 6-Phospho-D-gluconate + NADP+ → CO2 + NADPH + D-Ribulose 5-phosphate in the cytosol. Phosphogluconate dehydrogenase (EC 1.1.1.351, 1.1.1.44), encoded by k141_110_53 or k141_174_2.
- D-Ribulose 5-phosphate ⇌ D-Xylulose 5-phosphate in the cytosol. Ribulose 5-phosphate 3-epimerase (EC 5.1.3.1), encoded by k141_207_36 or k141_47_42.
- Alpha-D-Ribose 5-phosphate ⇌ D-Ribulose 5-phosphate in the cytosol. Ribose-5-phosphate isomerase (EC 5.3.1.6), encoded by k141_207_31 or k141_71_50.
- D-Glucose 6-phosphate ⇌ Beta D glucose 6 phosphate in the cytosol. Glucose 6 phosphate isomerase (EC 5.1.3.15, 5.3.1.9), encoded by k141_207_102.
- Beta D glucose 6 phosphate + NADP+ → 6-phospho-D-glucono-1,5-lactone + H+ + NADPH in the cytosol. Beta-D-Glucose-6-phosphate NADP+ 1-oxoreductase (EC 1.1.1.363, 1.1.1.49), encoded by k141_157_113.